Pentose phosphate pathway in an organism or community that the file does not name
Subsystem of SRR9275400.asm1 (Gibbons-Lab/2021_microbiome_course_data), a genome-scale metabolic model of an organism or community that the file does not name. It holds 15 reactions and 20 genes.
The model file names no subsystems; reactions are grouped by the subsystem or pathway that their identifiers have in BiGG, VMH, KEGG or MetaCyc, so a group may be only a fragment of its pathway.

reaction | equation | compartment | EC | gene rule | PMID
G6PDH2r: Glucose 6-phosphate dehydrogenase | D-Glucose 6-phosphate + NADP+ <=> 6-phospho-D-glucono-1,5-lactone + H+ + NADPH | cytosol | 1.1.1.363, 1.1.1.49 | k79_103_48 | -
PGL: 6-phosphogluconolactonase | 6-phospho-D-glucono-1,5-lactone + H2O => 6-Phospho-D-gluconate + H+ | cytosol | 3.1.1.31 | k79_103_48 or k79_103_49 or k79_113_161 or k79_38_65 or k79_75_53 | -
EDD: 6-phosphogluconate dehydratase | 6-Phospho-D-gluconate => 2-Dehydro-3-deoxy-D-gluconate 6-phosphate + H2O | cytosol | 4.2.1.12 | k79_38_9 | -
EDA: 2-dehydro-3-deoxy-phosphogluconate aldolase | 2-Dehydro-3-deoxy-D-gluconate 6-phosphate => Glyceraldehyde 3-phosphate + Pyruvate | cytosol | 4.1.2.14, 4.1.2.55 | - | -
TALA: Transaldolase | Glyceraldehyde 3-phosphate + Sedoheptulose 7-phosphate <=> D-Erythrose 4-phosphate + D-Fructose 6-phosphate | cytosol | 2.2.1.2 | k79_237_29 | -
FBA3: Sedoheptulose 1,7-bisphosphate D-glyceraldehyde-3-phosphate-lyase | Sedoheptulose 1,7-bisphosphate <=> Dihydroxyacetone phosphate + D-Erythrose 4-phosphate | cytosol | 4.1.2.13 | k79_194_22 | -
TKT2: Transketolase | D-Erythrose 4-phosphate + D-Xylulose 5-phosphate <=> D-Fructose 6-phosphate + Glyceraldehyde 3-phosphate | cytosol | 2.2.1.1 | k79_283_26 or k79_83_18 or k79_83_19 or (k79_83_18 and k79_83_19) | -
TKT1: Transketolase | Alpha-D-Ribose 5-phosphate + D-Xylulose 5-phosphate <=> Glyceraldehyde 3-phosphate + Sedoheptulose 7-phosphate | cytosol | 2.2.1.1 | k79_283_26 or k79_83_18 or k79_83_19 or (k79_83_18 and k79_83_19) | -
PFK_3: Phosphofructokinase (s7p) | ATP + Sedoheptulose 7-phosphate => ADP + H+ + Sedoheptulose 1,7-bisphosphate | cytosol | 2.7.1.11 | k79_159_19 or k79_272_84 or k79_38_21 | -
SBP: Sedoheptulose-bisphosphatase | H2O + Sedoheptulose 1,7-bisphosphate => Phosphate + Sedoheptulose 7-phosphate | cytosol | 3.1.3.11, 3.1.3.37 | k79_103_38 | -
GND: Phosphogluconate dehydrogenase | 6-Phospho-D-gluconate + NADP+ => CO2 + NADPH + D-Ribulose 5-phosphate | cytosol | 1.1.1.351, 1.1.1.44 | k79_103_47 | -
RPE: Ribulose 5-phosphate 3-epimerase | D-Ribulose 5-phosphate <=> D-Xylulose 5-phosphate | cytosol | 5.1.3.1 | k79_52_43 | -
RPI: Ribose-5-phosphate isomerase | Alpha-D-Ribose 5-phosphate <=> D-Ribulose 5-phosphate | cytosol | 5.3.1.6 | k79_210_3 or k79_283_27 | -
G6PI: Glucose 6 phosphate isomerase | D-Glucose 6-phosphate <=> Beta D glucose 6 phosphate | cytosol | 5.1.3.15, 5.3.1.9 | k79_45_10 | -
G6PBDH: Beta-D-Glucose-6-phosphate NADP+ 1-oxoreductase | Beta D glucose 6 phosphate + NADP+ => 6-phospho-D-glucono-1,5-lactone + H+ + NADPH | cytosol | 1.1.1.363, 1.1.1.49 | k79_103_48 | -